AAA044D11 (joshamilton/Hamilton_acI_2017): Lysine biosynthesis
Organism: an organism or community that the file does not name
4 reactions and 4 genes.
The model file names no subsystems; reactions are grouped by the subsystem or pathway that their identifiers have in BiGG, VMH, KEGG or MetaCyc, so a group may be only a fragment of its pathway.

1. LL-2,6-Diaminoheptanedioate 2-epimerase (rxn01974_c), EC 5.1.1.7
   LL-2,6-Diaminopimelate ⇌ meso-2,6-Diaminopimelate  (cytosol)
   Genes: AAA044D11_CDS_1649

2. UDP-N-acetylmuramoyl-L-alanyl-D-glutamate:meso-2,6- (rxn02011_c), EC 6.3.2.13
   meso-2,6-Diaminopimelate + UDP-N-acetylmuramoyl-L-alanyl-D-glutamate → UDP-N-acetylmuramoyl-L-alanyl-D-gamma-glutamyl-meso-2-6-diaminopimelate  (cytosol)
   Genes: AAA044D11_CDS_1768

3. meso-2,6-Diaminoheptanedioate carboxy-lyase (rxn00313_c), EC 4.1.1.20
   meso-2,6-Diaminopimelate → L-Lysine  (cytosol)
   Genes: AAA044D11_CDS_2183

4. Succinyl-CoA:2,3,4,5-tetrahydropyridine-2,6-dicarboxylate (rxn03031_c), EC 2.3.1.117
   N-Succinyl-L-2-amino-6-oxopimelate → Succinyl-CoA + tetrahydrodipicolinate  (cytosol)
   Genes: AAA044D11_CDS_1178

Genes: AAA044D11_CDS_1649, AAA044D11_CDS_1768, AAA044D11_CDS_2183, AAA044D11_CDS_1178